Vitamin B12 metabolism in Homo sapiens
Subsystem of HOP62 (SysBioChalmers/EnzymeConstrained_humanModels), a genome-scale metabolic model of Homo sapiens. It holds 3 reactions and 2 genes.

1. HMR_8613
   2 aquacob(III)alamin + NADH -> 2 cob(II)alamin + H+ + 2 H2O + NAD+  (cytosol)

2. HMR_8615, EC 2.5.1.17
   cob(II)alamin + NADH <-> cob(I)alamin + H+ + NAD+  (mitochondria)
   Genes: MMAB or ENSG00000151611

3. HMR_8616, EC 2.5.1.17
   ATP + cob(I)alamin + H+ <-> cobamide-coenzyme + triphosphate  (mitochondria)
   Genes: MMAB or ENSG00000151611

Genes: MMAB, ENSG00000151611